L-aspartate biosynthesis in an organism or community that the file does not name
Subsystem of GCA_000742135.1 (dienerlab/2026_strain_course), a genome-scale metabolic model of an organism or community that the file does not name. It holds 7 reactions and 4 genes.

1. L-Aspartate:2-oxoglutarate aminotransferase (rxn00260_c0), EC 2.6.1.1, 2.6.1.57, 2.6.1.27
   2-Oxoglutarate + L-Aspartate <=> L-Glutamate + Oxaloacetate  (cytosol)
   Genes: KN046818_1_1434 or KN046818_1_1878 or KN046818_1_301 or KN046818_1_4754
   KEGG R00355; MetaNetX MNXR96079

2. L-Phenylalanine:2-oxoglutarate aminotransferase (rxn00493_c0), EC 2.6.1.1, 2.6.1.57, 2.6.1.27
   2-Oxoglutarate + L-Phenylalanine <=> L-Glutamate + Phenylpyruvate  (cytosol)
   Genes: KN046818_1_1434 or KN046818_1_1878 or KN046818_1_301 or KN046818_1_4754
   MetaNetX MNXR102631

3. L-Tyrosine:2-oxoglutarate aminotransferase (rxn00527_c0), EC 2.6.1.1, 2.6.1.57, 2.6.1.27
   2-Oxoglutarate + L-Tyrosine <=> L-Glutamate + p-hydroxyphenylpyruvate  (cytosol)
   Genes: KN046818_1_1434 or KN046818_1_1878 or KN046818_1_301 or KN046818_1_4754
   KEGG R00734; MetaNetX MNXR105000

4. L-Cysteine:2-oxoglutarate aminotransferase (rxn00647_c0), EC 2.6.1.1, 2.6.1.57, 2.6.1.27
   2-Oxoglutarate + L-Cysteine <=> L-Glutamate + Mercaptopyruvate  (cytosol)
   Genes: KN046818_1_1434 or KN046818_1_1878 or KN046818_1_301 or KN046818_1_4754
   KEGG R00895, R00896; MetaNetX MNXR96990

5. L-Cysteate:2-oxoglutarate aminotransferase (rxn01757_c0), EC 2.6.1.1, 2.6.1.57, 2.6.1.27
   2-Oxoglutarate + L-Cysteate <=> L-Glutamate + 3-Sulfopyruvate  (cytosol)
   Genes: KN046818_1_1434 or KN046818_1_1878 or KN046818_1_301 or KN046818_1_4754
   KEGG R02433; MetaNetX MNXR95161

6. 3-Sulfino-L-alanine:2-oxoglutarate aminotransferase (rxn01906_c0), EC 2.6.1.1, 2.6.1.57, 2.6.1.27
   2-Oxoglutarate + 3-Sulfinoalanine <=> L-Glutamate + 3-Sulfinopyruvate  (cytosol)
   Genes: KN046818_1_1434 or KN046818_1_1878 or KN046818_1_301 or KN046818_1_4754
   KEGG R02619; MetaNetX MNXR107620

7. L-erythro-4-Hydroxyglutamate:2-oxoglutarate aminotransferase (rxn15507_c0), EC 2.6.1.1, 2.6.1.57, 2.6.1.27
   2-Oxoglutarate + (2S,4R)-2-amino-4-hydroxypentanedioate <=> L-Glutamate + (2R)-2-hydroxy-4-oxopentanedioate  (cytosol)
   Genes: KN046818_1_1434 or KN046818_1_1878 or KN046818_1_301 or KN046818_1_4754